One subsystem of 729.0 (lanl/friendlyNets), a genome-scale metabolic model of Parahaemophilus parainfluenzae: 3 reactions.
The model file names no subsystems; reactions are grouped by the subsystem or pathway that their identifiers have in BiGG, VMH, KEGG or MetaCyc, so a group may be only a fragment of its pathway.

1. GTP cyclohydrolase IV, EC 3.5.4.39
   H2O + GTP -> PPi + Formate + 2 H+ + (4R)-4-[(S)-(2-amino-4-oxo-3,4,7,8-tetrahydropteridin-6-yl)(hydroxy)methyl]-1,3,2-dioxaphospholan-2-olate 2-oxide  (cytosol)

2. 7,8-dihydroneopterin 2',3'-cyclic phosphate 2'-phosphodiesterase
   (4R)-4-[(S)-(2-amino-4-oxo-3,4,7,8-tetrahydropteridin-6-yl)(hydroxy)methyl]-1,3,2-dioxaphospholan-2-olate 2-oxide + H2O -> (1S,2R)-1-(2-amino-4-oxo-3,4,7,8-tetrahydropteridin-6-yl)-1,3-dihydroxypropan-2-yl phosphate + H+  (cytosol)

3. RXN-12358, EC 3.6.1.-
   H2O + (1S,2R)-1-(2-amino-4-oxo-3,4,7,8-tetrahydropteridin-6-yl)-1,3-dihydroxypropan-2-yl phosphate -> Phosphate + Dihydroneopterin  (cytosol)

Subsystem: 6-hydroxymethyl-dihydropterin diphosphate biosynthesis II (Methanocaldococcus)